RA7 (SystemsBioinformatics/pub-data): GDP-mannose biosynthesis
Organism: Pseudomonas putida KT2440
4 reactions and 6 genes.

1. phosphoglucose isomerase;glucose-6-phosphate isomerase;Glucose-6-phosphate isomerase;glucose 6-phosphate isomerase;phosphohexose isomerase (PGLUCISOM-RXN), EC 5.3.1.9
   D-glucose-6-phosphate ⇌ beta-D-fructofuranose 6-phosphate  (system)
   Genes: PP_1808 or PP_4701

2. mannose-6-phosphate isomerase;phosphomannose isomerase (MANNPISOM-RXN), EC 5.3.1.8
   D-mannose-6-phosphate ⇌ beta-D-fructofuranose 6-phosphate  (system)
   Genes: PP_1277 or PP_1776

3. GDP-D-mannose pyrophosphorylase;mannose-1-phosphate-guanyltransferase;mannose-1-phosphate guanylyltransferase (2.7.7.13-RXN), EC 2.7.7.13
   GTP + alpha-D-mannose 1-phosphate + H+ → GDP-alpha-D-mannose + diphosphate  (system)
   Genes: PP_1277 or PP_1776

4. phosphomannomutase;phosphomannose mutase (PHOSMANMUT-RXN), EC 5.4.2.8
   alpha-D-mannose 1-phosphate ⇌ D-mannose-6-phosphate  (system)
   Genes: PP_1777 or PP_5288